ecoli_rdeFBA (HannesBaukmann/pyrrrateFBA): genome-scale metabolic model of an organism or community that the file does not name
File ecoli_rdeFBA.xml in the GitHub repository HannesBaukmann/pyrrrateFBA.

The model has 319 reactions, 188 metabolites and 195 genes. Metabolites by compartment: cytosol 174, extracellular 14.
The model file names no subsystems; reactions are grouped by the subsystem or pathway that their identifiers have in BiGG, VMH, KEGG or MetaCyc, so a group may be only a fragment of its pathway.

Subsystems (reactions, genes):
- Reactions with no subsystem: 176, 135
- Exchange and demand reactions: 110, 0
- Transport: 24, 50
- Pentose phosphate pathway: 2, 2
- Anaplerotic Reactions: 2, 2
- Pyruvate metabolism: 1, 1
- Glycolysis / Gluconeogenesis: 1, 1
- Oxidative Phosphorylation: 1, 3
- Alternate Carbon Metabolism: 1, 1
- Alanine and Aspartate Metabolism: 1, 1